A KEGG organism pathway
Organism: Mycobacterium tuberculosis BT1 (Prokaryotes > Bacteria > Actinomycetota > Mycobacterium)
Derived from the reference map by orthology, which does not show that the pathway is active here.

Reaction sequence 1:
1. Acetyl-[acyl-carrier protein] + Malonyl-[acyl-carrier protein] => Acetoacetyl-[acp]. Acetyl-[acyl-carrier protein] + Malonyl-[acyl-carrier protein] <=> Acetoacetyl-[acp] + CO2 + Acyl-carrier protein (R04355, EC 2.3.1.-). Catalysed by fatty acid synthase, bacteria type: fas (HKBT1_2665).
2. Acetoacetyl-[acp] => (3R)-3-Hydroxybutanoyl-[acyl-carrier protein]. (3R)-3-Hydroxybutanoyl-[acyl-carrier protein] + NADP+ <=> Acetoacetyl-[acp] + NADPH + H+ (R04533, EC 1.1.1.100, 2.3.1.-). Catalysed by 3-oxoacyl-[acyl-carrier protein] reductase: fabG4 (HKBT1_0259), fabG2 (HKBT1_1434); fatty acid synthase, bacteria type: fas.
3. (3R)-3-Hydroxybutanoyl-[acyl-carrier protein] => But-2-enoyl-[acyl-carrier protein]. (3R)-3-Hydroxybutanoyl-[acyl-carrier protein] <=> But-2-enoyl-[acyl-carrier protein] + H2O (R04428, EC 2.3.1.-). Catalysed by fatty acid synthase, bacteria type: fas.
4. But-2-enoyl-[acyl-carrier protein] => Butyryl-[acp]. Butyryl-[acp] + NAD+ <=> But-2-enoyl-[acyl-carrier protein] + NADH + H+ (R04429, EC 2.3.1.-). Catalysed by fatty acid synthase, bacteria type: fas.
5. Butyryl-[acp] + Malonyl-[acyl-carrier protein] => 3-Oxohexanoyl-[acp]. Butyryl-[acp] + Malonyl-[acyl-carrier protein] <=> 3-Oxohexanoyl-[acp] + CO2 + Acyl-carrier protein (R04952, EC 2.3.1.-). Catalysed by fatty acid synthase, bacteria type: fas.
6. 3-Oxohexanoyl-[acp] => (3R)-3-Hydroxyhexanoyl-[acyl-carrier protein]. (3R)-3-Hydroxyhexanoyl-[acyl-carrier protein] + NADP+ <=> 3-Oxohexanoyl-[acp] + NADPH + H+ (R04953, EC 1.1.1.100, 2.3.1.-). Catalysed by 3-oxoacyl-[acyl-carrier protein] reductase: fabG4, fabG2; fatty acid synthase, bacteria type: fas.
7. (3R)-3-Hydroxyhexanoyl-[acyl-carrier protein] => trans-Hex-2-enoyl-[acp]. (3R)-3-Hydroxyhexanoyl-[acyl-carrier protein] <=> trans-Hex-2-enoyl-[acp] + H2O (R04954, EC 2.3.1.-). Catalysed by fatty acid synthase, bacteria type: fas.
8. trans-Hex-2-enoyl-[acp] => Hexanoyl-[acp]. Hexanoyl-[acp] + NAD+ <=> trans-Hex-2-enoyl-[acp] + NADH + H+ (R04955, EC 2.3.1.-). Catalysed by fatty acid synthase, bacteria type: fas.
9. Hexanoyl-[acp] + Malonyl-[acyl-carrier protein] => 3-Oxooctanoyl-[acp]. Hexanoyl-[acp] + Malonyl-[acyl-carrier protein] <=> 3-Oxooctanoyl-[acp] + CO2 + Acyl-carrier protein (R04957, EC 2.3.1.-). Catalysed by fatty acid synthase, bacteria type: fas.
10. 3-Oxooctanoyl-[acp] => (3R)-3-Hydroxyoctanoyl-[acyl-carrier protein]. (3R)-3-Hydroxyoctanoyl-[acyl-carrier protein] + NADP+ <=> 3-Oxooctanoyl-[acp] + NADPH + H+ (R04536, EC 1.1.1.100, 2.3.1.-). Catalysed by 3-oxoacyl-[acyl-carrier protein] reductase: fabG4, fabG2; fatty acid synthase, bacteria type: fas.
11. (3R)-3-Hydroxyoctanoyl-[acyl-carrier protein] => trans-Oct-2-enoyl-[acp]. (3R)-3-Hydroxyoctanoyl-[acyl-carrier protein] <=> trans-Oct-2-enoyl-[acp] + H2O (R04537, EC 2.3.1.-). Catalysed by fatty acid synthase, bacteria type: fas.
12. trans-Oct-2-enoyl-[acp] => Octanoyl-[acp]. Octanoyl-[acp] + NAD+ <=> trans-Oct-2-enoyl-[acp] + NADH + H+ (R04958, EC 2.3.1.-). Catalysed by fatty acid synthase, bacteria type: fas.
13. Octanoyl-[acp] + Malonyl-[acyl-carrier protein] => 3-Oxodecanoyl-[acp]. Octanoyl-[acp] + Malonyl-[acyl-carrier protein] <=> 3-Oxodecanoyl-[acp] + CO2 + Acyl-carrier protein (R04960, EC 2.3.1.-). Catalysed by fatty acid synthase, bacteria type: fas.
14. 3-Oxodecanoyl-[acp] => (3R)-3-Hydroxydecanoyl-[acyl-carrier protein]. (3R)-3-Hydroxydecanoyl-[acyl-carrier protein] + NADP+ <=> 3-Oxodecanoyl-[acp] + NADPH (R04534, EC 1.1.1.100, 2.3.1.-). Catalysed by 3-oxoacyl-[acyl-carrier protein] reductase: fabG4, fabG2; fatty acid synthase, bacteria type: fas.
15. (3R)-3-Hydroxydecanoyl-[acyl-carrier protein] => trans-Dec-2-enoyl-[acp]. (3R)-3-Hydroxydecanoyl-[acyl-carrier protein] <=> trans-Dec-2-enoyl-[acp] + H2O (R04535, EC 2.3.1.-). Catalysed by fatty acid synthase, bacteria type: fas.
16. trans-Dec-2-enoyl-[acp] => Decanoyl-[acp]. Decanoyl-[acp] + NAD+ <=> trans-Dec-2-enoyl-[acp] + NADH + H+ (R04961, EC 2.3.1.-). Catalysed by fatty acid synthase, bacteria type: fas.
17. Decanoyl-[acp] + Malonyl-[acyl-carrier protein] => 3-Oxododecanoyl-[acp]. Decanoyl-[acp] + Malonyl-[acyl-carrier protein] <=> 3-Oxododecanoyl-[acp] + CO2 + Acyl-carrier protein (R04963, EC 2.3.1.-). Catalysed by fatty acid synthase, bacteria type: fas.
18. 3-Oxododecanoyl-[acp] => (3R)-3-Hydroxydodecanoyl-[acyl-carrier protein]. (3R)-3-Hydroxydodecanoyl-[acyl-carrier protein] + NADP+ <=> 3-Oxododecanoyl-[acp] + NADPH + H+ (R04964, EC 1.1.1.100, 2.3.1.-). Catalysed by 3-oxoacyl-[acyl-carrier protein] reductase: fabG4, fabG2; fatty acid synthase, bacteria type: fas.
19. (3R)-3-Hydroxydodecanoyl-[acyl-carrier protein] => trans-Dodec-2-enoyl-[acp]. (3R)-3-Hydroxydodecanoyl-[acyl-carrier protein] <=> trans-Dodec-2-enoyl-[acp] + H2O (R04965, EC 2.3.1.-). Catalysed by fatty acid synthase, bacteria type: fas.
20. trans-Dodec-2-enoyl-[acp] => Dodecanoyl-[acyl-carrier protein]. Dodecanoyl-[acyl-carrier protein] + NAD+ <=> trans-Dodec-2-enoyl-[acp] + NADH + H+ (R04724, EC 2.3.1.-). Catalysed by fatty acid synthase, bacteria type: fas.
21. Dodecanoyl-[acyl-carrier protein] + Malonyl-[acyl-carrier protein] => 3-Oxotetradecanoyl-[acp]. Dodecanoyl-[acyl-carrier protein] + Malonyl-[acyl-carrier protein] <=> 3-Oxotetradecanoyl-[acp] + CO2 + Acyl-carrier protein (R04726, EC 2.3.1.-). Catalysed by fatty acid synthase, bacteria type: fas.
22. 3-Oxotetradecanoyl-[acp] => (3R)-3-Hydroxytetradecanoyl-[acyl-carrier protein]. (3R)-3-Hydroxytetradecanoyl-[acyl-carrier protein] + NADP+ <=> 3-Oxotetradecanoyl-[acp] + NADPH + H+ (R04566, EC 1.1.1.100, 2.3.1.-). Catalysed by 3-oxoacyl-[acyl-carrier protein] reductase: fabG4, fabG2; fatty acid synthase, bacteria type: fas.
23. (3R)-3-Hydroxytetradecanoyl-[acyl-carrier protein] => trans-Tetradec-2-enoyl-[acp]. (3R)-3-Hydroxytetradecanoyl-[acyl-carrier protein] <=> trans-Tetradec-2-enoyl-[acp] + H2O (R04568, EC 2.3.1.-). Catalysed by fatty acid synthase, bacteria type: fas.
24. trans-Tetradec-2-enoyl-[acp] => Tetradecanoyl-[acp]. Tetradecanoyl-[acp] + NAD+ <=> trans-Tetradec-2-enoyl-[acp] + NADH + H+ (R04966, EC 2.3.1.-). Catalysed by fatty acid synthase, bacteria type: fas.
25. Tetradecanoyl-[acp] + Malonyl-[acyl-carrier protein] => 3-Oxohexadecanoyl-[acp]. Tetradecanoyl-[acp] + Malonyl-[acyl-carrier protein] <=> 3-Oxohexadecanoyl-[acp] + CO2 + Acyl-carrier protein (R04968, EC 2.3.1.-). Catalysed by fatty acid synthase, bacteria type: fas.
26. 3-Oxohexadecanoyl-[acp] => (3R)-3-Hydroxypalmitoyl-[acyl-carrier protein]. (3R)-3-Hydroxypalmitoyl-[acyl-carrier protein] + NADP+ <=> 3-Oxohexadecanoyl-[acp] + NADPH + H+ (R04543, EC 1.1.1.100, 2.3.1.-). Catalysed by 3-oxoacyl-[acyl-carrier protein] reductase: fabG4, fabG2; fatty acid synthase, bacteria type: fas.
27. (3R)-3-Hydroxypalmitoyl-[acyl-carrier protein] => trans-Hexadec-2-enoyl-[acp]. (3R)-3-Hydroxypalmitoyl-[acyl-carrier protein] <=> trans-Hexadec-2-enoyl-[acp] + H2O (R04544, EC 2.3.1.-). Catalysed by fatty acid synthase, bacteria type: fas.
28. trans-Hexadec-2-enoyl-[acp] => Hexadecanoyl-[acp]. Hexadecanoyl-[acp] + NAD+ <=> trans-Hexadec-2-enoyl-[acp] + NADH + H+ (R04969, EC 2.3.1.-). Catalysed by fatty acid synthase, bacteria type: fas.

Reaction sequence 2 (genes listed for only part of it):
1. Palmitoyl-CoA => trans-Hexadec-2-enoyl-CoA. Palmitoyl-CoA + FAD <=> trans-Hexadec-2-enoyl-CoA + FADH2 (R01279, EC 1.3.8.7, 1.3.8.8). Catalysed by acyl-CoA dehydrogenase: fadE1 (HKBT1_0141), fadE2 (HKBT1_0167), fadE4 (HKBT1_0247), fadE13 (HKBT1_1025), fadE23 (HKBT1_3304); long-chain-acyl-CoA dehydrogenase: fadE20 (HKBT1_2867).
2. trans-Hexadec-2-enoyl-CoA <=> (S)-3-Hydroxyhexadecanoyl-CoA. (S)-3-Hydroxyhexadecanoyl-CoA <=> trans-Hexadec-2-enoyl-CoA + H2O (R04738, EC 4.2.1.17). Catalysed by enoyl-CoA hydratase: echA8 (HKBT1_1131), echA12 (HKBT1_1568), echA14 (HKBT1_2624), echA17 (HKBT1_3194); 3-hydroxyacyl-CoA dehydrogenase / enoyl-CoA hydratase / 3-hydroxybutyryl-CoA epimerase: fadB (HKBT1_0903).
3. (S)-3-Hydroxyhexadecanoyl-CoA <=> 3-Oxopalmitoyl-CoA. (S)-3-Hydroxyhexadecanoyl-CoA + NAD+ <=> 3-Oxopalmitoyl-CoA + NADH + H+ (R04737, EC 1.1.1.35). Catalysed by 3-hydroxyacyl-CoA dehydrogenase / enoyl-CoA hydratase / 3-hydroxybutyryl-CoA epimerase: fadB.
4. 3-Oxopalmitoyl-CoA <=> Tetradecanoyl-CoA + Acetyl-CoA. Tetradecanoyl-CoA + Acetyl-CoA <=> CoA + 3-Oxopalmitoyl-CoA (R03991, EC 2.3.1.16). Catalysed by acetyl-CoA acyltransferase: ltp1 (HKBT1_2935), fadA5 (HKBT1_3747), fadA6 (HKBT1_3757).
5. Tetradecanoyl-CoA => trans-Tetradec-2-enoyl-CoA. Tetradecanoyl-CoA + FAD <=> trans-Tetradec-2-enoyl-CoA + FADH2 (R03990, EC 1.3.8.7, 1.3.8.8). Catalysed by acyl-CoA dehydrogenase: fadE1, fadE2, fadE4, fadE13, fadE23; long-chain-acyl-CoA dehydrogenase: fadE20.
6. trans-Tetradec-2-enoyl-CoA <=> (S)-3-Hydroxytetradecanoyl-CoA. (S)-3-Hydroxytetradecanoyl-CoA <=> trans-Tetradec-2-enoyl-CoA + H2O (R04740, EC 4.2.1.17). Catalysed by enoyl-CoA hydratase: echA8, echA12, echA14, echA17; 3-hydroxyacyl-CoA dehydrogenase / enoyl-CoA hydratase / 3-hydroxybutyryl-CoA epimerase: fadB.
7. (S)-3-Hydroxytetradecanoyl-CoA <=> 3-Oxotetradecanoyl-CoA. (S)-3-Hydroxytetradecanoyl-CoA + NAD+ <=> 3-Oxotetradecanoyl-CoA + NADH (R04739, EC 1.1.1.35). Catalysed by 3-hydroxyacyl-CoA dehydrogenase / enoyl-CoA hydratase / 3-hydroxybutyryl-CoA epimerase: fadB.
8. 3-Oxotetradecanoyl-CoA <=> Lauroyl-CoA + Acetyl-CoA. Lauroyl-CoA + Acetyl-CoA <=> CoA + 3-Oxotetradecanoyl-CoA (R03858, EC 2.3.1.16). Catalysed by acetyl-CoA acyltransferase: ltp1, fadA5, fadA6.
9. Lauroyl-CoA => 2-trans-Dodecenoyl-CoA. Lauroyl-CoA + FAD <=> 2-trans-Dodecenoyl-CoA + FADH2 (R03857, EC 1.3.8.7, 1.3.8.8). Catalysed by acyl-CoA dehydrogenase: fadE1, fadE2, fadE4, fadE13, fadE23; long-chain-acyl-CoA dehydrogenase: fadE20.
10. 2-trans-Dodecenoyl-CoA <=> (S)-3-Hydroxydodecanoyl-CoA. (S)-3-Hydroxydodecanoyl-CoA <=> 2-trans-Dodecenoyl-CoA + H2O (R04170, EC 4.2.1.17). Catalysed by enoyl-CoA hydratase: echA8, echA12, echA14, echA17; 3-hydroxyacyl-CoA dehydrogenase / enoyl-CoA hydratase / 3-hydroxybutyryl-CoA epimerase: fadB.
11. (S)-3-Hydroxydodecanoyl-CoA <=> 3-Oxododecanoyl-CoA. (S)-3-Hydroxydodecanoyl-CoA + NAD+ <=> 3-Oxododecanoyl-CoA + NADH + H+ (R04741, EC 1.1.1.35). Catalysed by 3-hydroxyacyl-CoA dehydrogenase / enoyl-CoA hydratase / 3-hydroxybutyryl-CoA epimerase: fadB.
12. 3-Oxododecanoyl-CoA <=> Decanoyl-CoA + Acetyl-CoA. Decanoyl-CoA + Acetyl-CoA <=> CoA + 3-Oxododecanoyl-CoA (R04742, EC 2.3.1.16). Catalysed by acetyl-CoA acyltransferase: ltp1, fadA5, fadA6.
13. Decanoyl-CoA => trans-Dec-2-enoyl-CoA. Decanoyl-CoA + FAD <=> trans-Dec-2-enoyl-CoA + FADH2 (R04754, EC 1.3.8.7, 1.3.8.8). Catalysed by acyl-CoA dehydrogenase: fadE1, fadE2, fadE4, fadE13, fadE23; long-chain-acyl-CoA dehydrogenase: fadE20.
14. trans-Dec-2-enoyl-CoA <=> (S)-Hydroxydecanoyl-CoA. (S)-Hydroxydecanoyl-CoA <=> trans-Dec-2-enoyl-CoA + H2O (R04744, EC 4.2.1.17). Catalysed by enoyl-CoA hydratase: echA8, echA12, echA14, echA17; 3-hydroxyacyl-CoA dehydrogenase / enoyl-CoA hydratase / 3-hydroxybutyryl-CoA epimerase: fadB.
15. (S)-Hydroxydecanoyl-CoA <=> 3-Oxodecanoyl-CoA. Reaction R04743. No gene is listed for this step.
16. 3-Oxodecanoyl-CoA <=> Octanoyl-CoA + Acetyl-CoA. Octanoyl-CoA + Acetyl-CoA <=> CoA + 3-Oxodecanoyl-CoA (R03778, EC 2.3.1.16). Catalysed by acetyl-CoA acyltransferase: ltp1, fadA5, fadA6.
17. Octanoyl-CoA => trans-Oct-2-enoyl-CoA. Octanoyl-CoA + FAD <=> trans-Oct-2-enoyl-CoA + FADH2 (R03777, EC 1.3.8.7, 1.3.8.8). Catalysed by acyl-CoA dehydrogenase: fadE1, fadE2, fadE4, fadE13, fadE23; long-chain-acyl-CoA dehydrogenase: fadE20.
18. trans-Oct-2-enoyl-CoA <=> (S)-3-Hydroxyoctanoyl-CoA. (S)-3-Hydroxyoctanoyl-CoA <=> trans-Oct-2-enoyl-CoA + H2O (R04746, EC 4.2.1.17). Catalysed by enoyl-CoA hydratase: echA8, echA12, echA14, echA17; 3-hydroxyacyl-CoA dehydrogenase / enoyl-CoA hydratase / 3-hydroxybutyryl-CoA epimerase: fadB.
19. (S)-3-Hydroxyoctanoyl-CoA <=> 3-Oxooctanoyl-CoA. (S)-3-Hydroxyoctanoyl-CoA + NAD+ <=> 3-Oxooctanoyl-CoA + NADH + H+ (R04745, EC 1.1.1.35). Catalysed by 3-hydroxyacyl-CoA dehydrogenase / enoyl-CoA hydratase / 3-hydroxybutyryl-CoA epimerase: fadB.
20. 3-Oxooctanoyl-CoA <=> Hexanoyl-CoA + Acetyl-CoA. Hexanoyl-CoA + Acetyl-CoA <=> CoA + 3-Oxooctanoyl-CoA (R04747, EC 2.3.1.16). Catalysed by acetyl-CoA acyltransferase: ltp1, fadA5, fadA6.
21. Hexanoyl-CoA => trans-Hex-2-enoyl-CoA. Hexanoyl-CoA + FAD <=> trans-Hex-2-enoyl-CoA + FADH2 (R04751, EC 1.3.8.7, 1.3.8.8). Catalysed by acyl-CoA dehydrogenase: fadE1, fadE2, fadE4, fadE13, fadE23; long-chain-acyl-CoA dehydrogenase: fadE20.
22. trans-Hex-2-enoyl-CoA <=> (S)-Hydroxyhexanoyl-CoA. (S)-Hydroxyhexanoyl-CoA <=> trans-Hex-2-enoyl-CoA + H2O (R04749, EC 4.2.1.17). Catalysed by enoyl-CoA hydratase: echA8, echA12, echA14, echA17; 3-hydroxyacyl-CoA dehydrogenase / enoyl-CoA hydratase / 3-hydroxybutyryl-CoA epimerase: fadB.
23. (S)-Hydroxyhexanoyl-CoA <=> 3-Oxohexanoyl-CoA. (S)-Hydroxyhexanoyl-CoA + NAD+ <=> 3-Oxohexanoyl-CoA + NADH + H+ (R04748, EC 1.1.1.35). Catalysed by 3-hydroxyacyl-CoA dehydrogenase / enoyl-CoA hydratase / 3-hydroxybutyryl-CoA epimerase: fadB.
24. 3-Oxohexanoyl-CoA <=> Butanoyl-CoA + Acetyl-CoA. Acetyl-CoA + Butanoyl-CoA <=> CoA + 3-Oxohexanoyl-CoA (R01177, EC 2.3.1.16, 2.3.1.9). Catalysed by acetyl-CoA C-acetyltransferase: fadA2 (HKBT1_0260), fadA (HKBT1_0902), HKBT1_0962, fadA3 (HKBT1_1135), fadA4 (HKBT1_1407), HKBT1_1956, ltp3 (HKBT1_3724); acetyl-CoA acyltransferase: ltp1, fadA5, fadA6.
25. Butanoyl-CoA <=> Crotonoyl-CoA. Butanoyl-CoA + FAD <=> FADH2 + Crotonoyl-CoA (R01175, EC 1.3.8.7). Catalysed by acyl-CoA dehydrogenase: fadE1, fadE2, fadE4, fadE13, fadE23.
26. Crotonoyl-CoA <=> (S)-3-Hydroxybutanoyl-CoA. (S)-3-Hydroxybutanoyl-CoA <=> Crotonoyl-CoA + H2O (R03026, EC 4.2.1.17). Catalysed by enoyl-CoA hydratase: echA8, echA12, echA14, echA17; 3-hydroxyacyl-CoA dehydrogenase / enoyl-CoA hydratase / 3-hydroxybutyryl-CoA epimerase: fadB.
27. (S)-3-Hydroxybutanoyl-CoA <=> Acetoacetyl-CoA. (S)-3-Hydroxybutanoyl-CoA + NAD+ <=> Acetoacetyl-CoA + NADH + H+ (R01975, EC 1.1.1.35). Catalysed by 3-hydroxyacyl-CoA dehydrogenase / enoyl-CoA hydratase / 3-hydroxybutyryl-CoA epimerase: fadB.
28. Acetoacetyl-CoA <=> Acetyl-CoA. 2 Acetyl-CoA <=> CoA + Acetoacetyl-CoA (R00238, EC 2.3.1.16, 2.3.1.9). Catalysed by acetyl-CoA C-acetyltransferase: fadA2, fadA, HKBT1_0962, fadA3, fadA4, HKBT1_1956, ltp3; acetyl-CoA acyltransferase: ltp1, fadA5, fadA6.

Reaction sequence 3:
1. Acetyl-CoA => Malonyl-CoA. ATP + Acetyl-CoA + HCO3- <=> ADP + Orthophosphate + Malonyl-CoA (R00742, EC 6.4.1.2). Catalysed by acetyl-CoA carboxylase biotin carboxyl carrier protein: HKBT1_3395; acetyl-CoA/propionyl-CoA/long-chain acyl-CoA carboxylase, biotin carboxylase, biotin carboxyl carrier protein: accA3 (HKBT1_3463); acetyl-CoA/propionyl-CoA carboxylase carboxyl transferase subunit: accD6 (HKBT1_2371).
2. Malonyl-CoA => Malonyl-[acyl-carrier protein]. Malonyl-CoA + Acyl-carrier protein <=> CoA + Malonyl-[acyl-carrier protein] (R01626, EC 2.3.1.39, 2.3.1.-). Catalysed by [acyl-carrier-protein] S-malonyltransferase: fabD2 (HKBT1_0681), fabD (HKBT1_2367); fatty acid synthase, bacteria type: fas.
3. From the substrate of step 1: Acetyl-CoA => Acetyl-[acyl-carrier protein]. Acetyl-CoA + Acyl-carrier protein <=> CoA + Acetyl-[acyl-carrier protein] (R01624, EC 2.3.1.-). Catalysed by fatty acid synthase, bacteria type: fas.
4. Acetyl-[acyl-carrier protein] + Malonyl-[acyl-carrier protein] => Acetoacetyl-[acp]. Reaction R04355 (fas), as in step 1 of reaction sequence 1.

Further reactions:
  Hexadecanoic acid => Palmitoyl-CoA. ATP + Hexadecanoic acid + CoA <=> AMP + Palmitoyl-CoA + Diphosphate (R01280, EC 6.2.1.3). Catalysed by long-chain-fatty-acid---CoA ligase: fadD15 (HKBT1_2306).
  Hexadecanoyl-[acp] => 3-Oxostearoyl-[acp]. Hexadecanoyl-[acp] + Malonyl-[acyl-carrier protein] <=> 3-Oxostearoyl-[acp] + Acyl-carrier protein + CO2 (R07762, EC 2.3.1.-). Catalysed by fatty acid synthase, bacteria type: fas.
  3-Oxostearoyl-[acp] => (3R)-3-Hydroxyoctadecanoyl-[acyl-carrier protein]. 3-Oxostearoyl-[acp] + NADPH + H+ <=> (3R)-3-Hydroxyoctadecanoyl-[acyl-carrier protein] + NADP+ (R07763, EC 1.1.1.100, 2.3.1.-). Catalysed by 3-oxoacyl-[acyl-carrier protein] reductase: fabG4, fabG2; fatty acid synthase, bacteria type: fas.
  (3R)-3-Hydroxyoctadecanoyl-[acyl-carrier protein] => (2E)-Octadecenoyl-[acp]. (3R)-3-Hydroxyoctadecanoyl-[acyl-carrier protein] <=> (2E)-Octadecenoyl-[acp] + H2O (R07764, EC 2.3.1.-). Catalysed by fatty acid synthase, bacteria type: fas.
  (2E)-Octadecenoyl-[acp] => Octadecanoyl-[acyl-carrier protein]. (2E)-Octadecenoyl-[acp] + NADH + H+ <=> Octadecanoyl-[acyl-carrier protein] + NAD+ (R07765, EC 2.3.1.-). Catalysed by fatty acid synthase, bacteria type: fas.
  Links Octadecanoyl-[acyl-carrier protein] and Oleoyl-[acyl-carrier protein]. Octadecanoyl-[acyl-carrier protein] + 2 Reduced ferredoxin + Oxygen + 2 H+ <=> Oleoyl-[acyl-carrier protein] + 2 Oxidized ferredoxin + 2 H2O (R03370, EC 1.14.19.2). Catalysed by acyl-[acyl-carrier protein] desaturase: desA1 (HKBT1_0866); acyl-[acyl-carrier protein] desaturase: desA2 (HKBT1_1159).
  Hexadecanoyl-[acp] => Palmitoyl-CoA. Hexadecanoyl-[acp] + CoA <=> Palmitoyl-CoA + Acyl-carrier protein (R10700, EC 2.3.1.-). Catalysed by fatty acid synthase, bacteria type: fas.
  Links Stearoyl-CoA and Oleoyl-CoA. Stearoyl-CoA + NADPH + H+ + Oxygen <=> Oleoyl-CoA + NADP+ + 2 H2O (R12048, EC 1.14.19.-). Catalysed by NADPH-dependent stearoyl-CoA 9-desaturase: HKBT1_3406; stearoyl-CoA 9-desaturase NADPH oxidoreductase: HKBT1_3407.

This pathway is Fatty acid metabolism - Mycobacterium tuberculosis BT1.
KEGG pathway mtut01212
Class: Pathway map

Modules complete in this genome:
  beta-Oxidation, acyl-CoA synthesis (M00086)
  Fatty acid biosynthesis, initiation (M00082)
  Fatty acid biosynthesis, elongation (M00083)
  beta-Oxidation (M00087)
